Pyruvate metabolism in Croceibacterium atlanticum
Subsystem of KBase model GCF_001008165.2, a genome-scale metabolic model of Croceibacterium atlanticum. It holds 11 reactions and 15 genes.
The model file names no subsystems; reactions are grouped by the subsystem or pathway that their identifiers have in BiGG, VMH, KEGG or MetaCyc, so a group may be only a fragment of its pathway.

reaction | equation | compartment | EC | gene rule | PMID
phosphate:oxaloacetate carboxy-lyase (adding phosphate;phosphoenolpyruvate-forming) | Phosphate + Oxaloacetate + H+ <-> H2O + CO2 + Phosphoenolpyruvate | cytosol | 4.1.1.31 | WYH_RS07470 | -
ATP:pyruvate,phosphate phosphotransferase | ATP + Phosphate + Pyruvate <-> PPi + AMP + Phosphoenolpyruvate + 2 H+ | cytosol | 2.7.9.1 | WYH_RS02415 | -
(S)-Lactate:ferricytochrome-c 2-oxidoreductase | 2 Cytochrome c3+ + L-Lactate <-> Pyruvate + 2 H+ + 2 Cytochrome c2+ | cytosol | 1.1.2.3 | WYH_RS02150 and WYH_RS01315 | -
(R)-Lactate:ferricytochrome-c 2-oxidoreductase | 2 Cytochrome c3+ + D-Lactate <-> Pyruvate + 2 H+ + 2 Cytochrome c2+ | cytosol | 1.1.2.4 | WYH_RS14410 and WYH_RS12435 | -
ATP:pyruvate,water phosphotransferase | H2O + ATP + Pyruvate -> Phosphate + AMP + Phosphoenolpyruvate + 3 H+ | cytosol | 2.7.9.2 | WYH_RS14415 and WYH_RS15815 and WYH_RS12430 | -
(R)-Lactate:NAD+ oxidoreductase | NAD + D-Lactate <-> NADH + Pyruvate + H+ | cytosol | 1.1.1.28 | WYH_RS14410 and WYH_RS12435 | -
Acetyl phosphate phosphohydrolase | H2O + Acetylphosphate -> Phosphate + Acetate + H+ | cytosol | 3.6.1.7 | WYH_RS04515 | -
(R)-S-Lactoylglutathione hydrolase | H2O + (R)-S-Lactoylglutathione -> GSH + H+ + D-Lactate | cytosol | 3.1.2.6 | WYH_RS01005 | -
(R)-S-Lactoylglutathione methylglyoxal-lyase (isomerizing) | (R)-S-Lactoylglutathione <-> GSH + 2-Oxopropanal | cytosol | 4.4.1.5 | WYH_RS10200 and WYH_RS07250 | -
acetyl-CoA:glyoxylate C-acetyltransferase (thioester-hydrolysing, carboxymethyl-forming) | H2O + Acetyl-CoA + Glyoxalate -> CoA + H+ + L-Malate | cytosol | 2.3.3.9, 4.1.3.2 | WYH_RS05570 | -
(S)-Malate:NADP+ oxidoreductase(oxaloacetate-decarboxylating) | NADP + L-Malate -> NADPH + CO2 + Pyruvate | cytosol | 1.1.1.40 | WYH_RS12180 | -

Genes: WYH_RS14410, WYH_RS12435, WYH_RS14415, WYH_RS15815, WYH_RS12430, WYH_RS07470, WYH_RS02150, WYH_RS01315, WYH_RS02415, WYH_RS04515, WYH_RS12180, WYH_RS01005, WYH_RS05570, WYH_RS10200, WYH_RS07250